Inorganic polyphosphates metabolism in an organism or community that the file does not name
Subsystem of SRR9219873.asm1 (Gibbons-Lab/2021_microbiome_course_data), a genome-scale metabolic model of an organism or community that the file does not name. It holds 3 reactions and 2 genes.
The model file names no subsystems; reactions are grouped by the subsystem or pathway that their identifiers have in BiGG, VMH, KEGG or MetaCyc, so a group may be only a fragment of its pathway.

1. Inorganic diphosphatase
   H2O + Diphosphate -> 2 Phosphate + H+  (cytosol)
   Genes: k141_21_23

2. Polyphosphate utilization  GDP dependent
   47 GDP + Polyphosphate 50 -> 47 GTP + Inorganic triphosphate  (cytosol)
   Genes: k141_116_235

3. Polyphosphate kinase  PolyP synthesis
   47 ATP + Inorganic triphosphate <-> 47 ADP + Polyphosphate 50  (cytosol)
   Genes: k141_116_235